Cardiolipin Biosynthesis CL(14:0/18:4(6Z,9Z,12Z,15Z)/18:4(6Z,9Z,12Z,15Z)/18:0) (PW277563)

Organism: Mus musculus
Category: Metabolic
Propagated by homology from PW203063

Reactions among these elements:
1. Dihydroxyacetone phosphate + NADH => Glycerol 3-phosphate + NAD; catalyst: Glycerol-3-phosphate dehydrogenase [NAD(+)], cytoplasmic (Gpd1)
2. Tetradecanoyl-CoA  + Glycerol 3-phosphate => Coenzyme A + LysoPA(14:0/0:0); catalyst: Glycerol-3-phosphate acyltransferase (Gpam), glycerol-3-phosphate acyltransferase
3. LysoPA(14:0/0:0) + Stearidonoyl-CoA => Coenzyme A + PA(14:0/18:4(6Z,9Z,12Z,15Z)); catalyst: 1-Acyl-sn-glycerol-3-phosphate acyltransferase epsilon

Proteins:
Glycerol-3-phosphate dehydrogenase [NAD(+)], cytoplasmic (Gpd1, P13707); Glycerol-3-phosphate dehydrogenase [NAD(+)], cytoplasmic (Gpd1, Q5DTS5); 1-Acyl-sn-glycerol-3-phosphate acyltransferase epsilon (Agpat5, Q9D1E8); 1-acyl-sn-glycerol-3-phosphate acyltransferase epsilon (Agpat5, Q8CGN6); Phosphatidate cytidylyltransferase 2 (Cds2, Q99L43); Phosphatidate cytidylyltransferase 2 (Cds2, Q6NSU1); CDP-diacylglycerol--glycerol-3-phosphate 3-phosphatidyltransferase, mitochondrial (Pgs1, Q8BHF7); CDP-diacylglycerol--glycerol-3-phosphate 3-phosphatidyltransferase, mitochondrial (Pgs1, Q8R4R7); Phosphatidylglycerophosphatase and protein-tyrosine phosphatase 1 (Ptpmt1, Q66GT5); Phosphatidylglycerophosphatase and protein-tyrosine phosphatase 1 (Ptpmt1, Q9D622); Glycerol-3-phosphate acyltransferase; Cardiolipin synthase

Genes in the diagram:
Gpam, Crls1

Metabolites:
Coenzyme A; Cytidine monophosphate; Cytidine triphosphate; Dihydroxyacetone phosphate; Glycerol 3-phosphate; Hydrogen Ion; LysoPA(14:0/0:0); NAD; NADH; PA(14:0/18:4(6Z,9Z,12Z,15Z)); PG(16:0/16:0); Phosphate; Pyrophosphate; Stearidonoyl-CoA; Tetradecanoyl-CoA ; Water

Summary:
Cardiolipin (CL) is an important component of the inner mitochondrial membrane where it constitutes about 20% of the total lipid composition. It is essential for the optimal function of numerous enzymes that are involved in mitochondrial energy metabolism (Wikipedia). Cardiolipin biosynthesis occurs mainly in the mitochondria, but there also exists an alternative synthesis route for CDP-diacylglycerol that takes place in the endoplasmic reticulum. This second route may supplement this pathway. All membrane-localized enzymes are coloured dark green in the image. First, dihydroxyacetone phosphate (or glycerone phosphate) from glycolysis is used by the cytosolic enzyme glycerol-3-phosphate dehydrogenase [NAD(+)] to synthesize sn-glycerol 3-phosphate. Second, the mitochondrial outer membrane enzyme glycerol-3-phosphate acyltransferase esterifies an acyl-group to the sn-1 position of sn-glycerol 3-phosphate to form 1-acyl-sn-glycerol 3-phosphate (lysophosphatidic acid or LPA). Third, the enzyme 1-acyl-sn-glycerol-3-phosphate acyltransferase converts LPA into phosphatidic acid (PA or 1,2-diacyl-sn-glycerol 3-phosphate) by esterifying an acyl-group to the sn-2 position of the glycerol backbone. PA is then transferred to the inner mitochondrial membrane to continue cardiolipin synthesis. Fourth, magnesium-dependent phosphatidate cytidylyltransferase catalyzes the conversion of PA into CDP-diacylglycerol. Fifth, CDP-diacylglycerol--glycerol-3-phosphate 3-phosphatidyltransferase synthesizes phosphatidylglycerophosphate (PGP). Sixth, phosphatidylglycerophosphatase and protein-tyrosine phosphatase dephosphorylates PGP to form phosphatidylglycerol (PG). Last, cardiolipin synthase catalyzes the synthesis of cardiolipin by transferring a phosphatidyl group from a second CDP-diacylglycerol to PG. It requires a divalent metal cation cofactor.